A KEGG organism pathway
Organism: Campylobacter lari RM16701 (Prokaryotes > Bacteria > Campylobacterota > Campylobacter) (part 2 of 2)
The steps and any description are KEGG's general ones. This genome's genes are matched to them by orthology.

Further reactions:
3-Methyl-2-oxobutanoic acid + Acetyl-CoA <=> alpha-Isopropylmalate. alpha-Isopropylmalate + CoA <=> Acetyl-CoA + 3-Methyl-2-oxobutanoic acid + H2O (R01213, EC 2.3.3.13). Catalysed by 2-isopropylmalate synthase: UPTC16701_0782.
L-Arogenate <=> L-Phenylalanine. L-Arogenate <=> L-Phenylalanine + H2O + CO2 (R00691, EC 4.2.1.51). Catalysed by chorismate mutase / prephenate dehydratase: pheA.
trans,trans-Farnesyl diphosphate <=> di-trans,poly-cis-Undecaprenyl diphosphate. trans,trans-Farnesyl diphosphate + 8 Isopentenyl diphosphate <=> di-trans,poly-cis-Undecaprenyl diphosphate + 8 Diphosphate (R06447, EC 2.5.1.31). Catalysed by undecaprenyl diphosphate synthase: ispU (UPTC16701_0946).
trans,trans-Farnesyl diphosphate <=> all-trans-Octaprenyl diphosphate. trans,trans-Farnesyl diphosphate + 5 Isopentenyl diphosphate <=> all-trans-Octaprenyl diphosphate + 5 Diphosphate (R09248, EC 2.5.1.90). Catalysed by octaprenyl-diphosphate synthase: ispB (UPTC16701_0785).
Acyl-carrier protein + Malonyl-CoA <=> Malonyl-[acyl-carrier protein]. Malonyl-CoA + Acyl-carrier protein <=> CoA + Malonyl-[acyl-carrier protein] (R01626, EC 2.3.1.39). Catalysed by [acyl-carrier-protein] S-malonyltransferase: fabD (UPTC16701_0210).
Acetyl-CoA <=> Malonyl-CoA. ATP + Acetyl-CoA + HCO3- <=> ADP + Orthophosphate + Malonyl-CoA (R00742, EC 6.4.1.2). Catalysed by acetyl-CoA carboxylase, biotin carboxylase subunit: accC (UPTC16701_1278); acetyl-CoA carboxylase carboxyl transferase subunit alpha: accA (UPTC16701_0295); acetyl-CoA carboxylase carboxyl transferase subunit beta: accD (UPTC16701_0220); acetyl-CoA carboxylase biotin carboxyl carrier protein: accB (UPTC16701_1279).
Malonyl-CoA <=> Dodecanoyl-[acyl-carrier protein]. Malonyl-CoA + Acetyl-CoA <=> Dodecanoyl-[acyl-carrier protein] (R11671). Catalysed by 3-oxoacyl-[acyl-carrier protein] reductase: fabG (UPTC16701_0276); [acyl-carrier-protein] S-malonyltransferase: fabD.
L-Aspartate <=> Oxaloacetate. L-Aspartate + 2-Oxoglutarate <=> Oxaloacetate + L-Glutamate (R00355, EC 2.6.1.1). Catalysed by aspartate aminotransferase: aspB.
Oxaloacetate <=> Phosphoenolpyruvate. ATP + Oxaloacetate <=> ADP + Phosphoenolpyruvate + CO2 (R00341, EC 4.1.1.49). Catalysed by phosphoenolpyruvate carboxykinase (ATP): pckA (UPTC16701_1175).
Pyruvate <=> Phosphoenolpyruvate. ATP + Pyruvate <=> ADP + Phosphoenolpyruvate (R00200, EC 2.7.1.40). Catalysed by pyruvate kinase: pykF (UPTC16701_0477).
Pyruvate <=> Acetyl-CoA. 2 Reduced ferredoxin + Acetyl-CoA + CO2 + 2 H+ <=> 2 Oxidized ferredoxin + Pyruvate + CoA (R01196, EC 1.2.7.1, 1.2.7.11). Catalysed by 2-oxoglutarate/2-oxoacid ferredoxin oxidoreductase subunit alpha: oorA (UPTC16701_0824); 2-oxoglutarate/2-oxoacid ferredoxin oxidoreductase subunit beta: oorB (UPTC16701_0823); pyruvate-ferredoxin/flavodoxin oxidoreductase: por (UPTC16701_0383).
4-Coumarate <=> 4-Hydroxystyrene. 4-Coumarate <=> 4-Hydroxystyrene + CO2 (R02952, EC 4.1.1.102). Catalysed by flavin prenyltransferase: ubiX.
L-Tyrosine <=> 3-(4-Hydroxyphenyl)pyruvate. L-Tyrosine + 2-Oxoglutarate <=> 3-(4-Hydroxyphenyl)pyruvate + L-Glutamate (R00734, EC 2.6.1.1, 2.6.1.9). Catalysed by aspartate aminotransferase: aspB; histidinol-phosphate aminotransferase: hisC.
Dimethylallyl diphosphate <=> tRNA containing 6-isopentenyladenosine. Dimethylallyl diphosphate + tRNA adenine <=> Diphosphate + tRNA containing 6-isopentenyladenosine (R01122, EC 2.5.1.75). Catalysed by tRNA dimethylallyltransferase: miaA (UPTC16701_1401).
Dimethylallyl diphosphate <=> 1-Hydroxy-2-methyl-2-butenyl 4-diphosphate. Dimethylallyl diphosphate + 2 Oxidized ferredoxin + H2O <=> 1-Hydroxy-2-methyl-2-butenyl 4-diphosphate + 2 Reduced ferredoxin + 2 H+ (R08210, EC 1.17.7.4). Catalysed by 4-hydroxy-3-methylbut-2-en-1-yl diphosphate reductase: ispH.
Chorismate <=> 3-[(1-Carboxyvinyl)oxy]benzoate. Chorismate <=> 3-[(1-Carboxyvinyl)oxy]benzoate + H2O (R10666, EC 4.2.1.151). Catalysed by chorismate dehydratase: mqnA2 (UPTC16701_1274).
3-[(1-Carboxyvinyl)oxy]benzoate <=> 6-Amino-6-deoxyfutalosine. S-Adenosyl-L-methionine + 3-[(1-Carboxyvinyl)oxy]benzoate + H2O <=> 6-Amino-6-deoxyfutalosine + L-Methionine + HCO3- (R10667, EC 2.5.1.120). Catalysed by aminodeoxyfutalosine synthase: UPTC16701_0423.
6-Amino-6-deoxyfutalosine <=> Dehypoxanthine futalosine. 6-Amino-6-deoxyfutalosine + H2O <=> Dehypoxanthine futalosine + Adenine (R10668, EC 3.2.2.30). Catalysed by adenosylhomocysteine/aminodeoxyfutalosine nucleosidase: pfs (UPTC16701_0211).
Dehypoxanthine futalosine <=> Cyclic dehypoxanthine futalosine. Dehypoxanthine futalosine + S-Adenosyl-L-methionine <=> Cyclic dehypoxanthine futalosine + 5'-Deoxyadenosine + L-Methionine (R08588, EC 1.21.98.1). Catalysed by cyclic dehypoxanthinyl futalosine synthase: mqnC (UPTC16701_0697).
Cyclic dehypoxanthine futalosine <=> 1,4-Dihydroxy-6-naphthoate. Cyclic dehypoxanthine futalosine <=> 1,4-Dihydroxy-6-naphthoate + Glycerone (R08589, EC 4.1.99.29). Catalysed by 5,8-dihydroxy-2-naphthoate synthase: mqnD (UPTC16701_0162).
6-Amino-6-deoxyfutalosine <=> Futalosine. 6-Amino-6-deoxyfutalosine + H2O <=> Futalosine + Ammonia (R10695, EC 3.5.4.40). Catalysed by aminodeoxyfutalosine deaminase: UPTC16701_0236.
2-Oxoglutarate <=> Succinyl-CoA. 2 Reduced ferredoxin + Succinyl-CoA + CO2 + 2 H+ <=> 2 Oxidized ferredoxin + 2-Oxoglutarate + CoA (R01197, EC 1.2.7.11, 1.2.7.3). Catalysed by 2-oxoglutarate/2-oxoacid ferredoxin oxidoreductase subunit alpha: oorA; 2-oxoglutarate/2-oxoacid ferredoxin oxidoreductase subunit beta: oorB; 2-oxoglutarate ferredoxin oxidoreductase subunit delta: oorD (UPTC16701_0825); 2-oxoglutarate ferredoxin oxidoreductase subunit gamma: oorC (UPTC16701_0822).
Uroporphyrinogen I <=> Coproporphyrinogen I. Uroporphyrinogen I <=> Coproporphyrinogen I + 4 CO2 (R04972, EC 4.1.1.37). Catalysed by uroporphyrinogen decarboxylase: hemE.
Heme <=> Biliverdin-IX-delta. Heme + 3 Reduced acceptor + 3 Oxygen <=> Biliverdin-IX-delta + CO + Fe2+ + 3 Acceptor + 3 H2O (R11816, EC 1.14.99.58). Catalysed by heme oxygenase (biliverdin-IX-beta and delta-forming): chuZ (UPTC16701_0671).
3-Phospho-D-glycerate <=> 3-Phospho-D-glyceroyl phosphate. ATP + 3-Phospho-D-glycerate <=> ADP + 3-Phospho-D-glyceroyl phosphate (R01512, EC 2.7.2.3). Catalysed by phosphoglycerate kinase: pgk (UPTC16701_0412).
3-Phospho-D-glycerate <=> 3-Phosphonooxypyruvate. 3-Phospho-D-glycerate + NAD+ <=> 3-Phosphonooxypyruvate + NADH + H+ (R01513, EC 1.1.1.95). Catalysed by D-3-phosphoglycerate dehydrogenase / 2-oxoglutarate reductase: serA (UPTC16701_1167).
L-Serine <=> Pyruvate. L-Serine <=> Pyruvate + Ammonia (R00220, EC 4.3.1.17, 4.3.1.19). Catalysed by L-serine dehydratase: sdaA (UPTC16701_0095); threonine dehydratase: ilvA (UPTC16701_0933).
L-Serine <=> O-Phospho-L-serine. O-Phospho-L-serine + H2O <=> L-Serine + Orthophosphate (R00582, EC 3.1.3.3). Catalysed by phosphoserine phosphatase: serB (UPTC16701_1334).
O-Phospho-L-serine <=> 3-Phosphonooxypyruvate. O-Phospho-L-serine + 2-Oxoglutarate <=> 3-Phosphonooxypyruvate + L-Glutamate (R04173, EC 2.6.1.52). Catalysed by phosphoserine aminotransferase: serC (UPTC16701_1317).
L-Cystathionine <=> L-Homocysteine. L-Cystathionine + H2O <=> L-Homocysteine + Ammonia + Pyruvate (R01286, EC 4.4.1.13). Catalysed by cysteine-S-conjugate beta-lyase: metC (UPTC16701_0287).
2-Oxo-5-methylthiopentanoic acid <=> Homomethionine. 2-Oxo-5-methylthiopentanoic acid + L-Amino acid <=> Homomethionine + 2-Oxo acid (R08622, EC 2.6.1.-). Catalysed by branched-chain amino acid aminotransferase: ilvE.
2-Phospho-D-glycerate <=> Phosphoenolpyruvate. 2-Phospho-D-glycerate <=> Phosphoenolpyruvate + H2O (R00658, EC 4.2.1.11). Catalysed by enolase 1/2/3: eno (UPTC16701_0160).
2-Phospho-D-glycerate <=> 3-Phospho-D-glycerate (R01518, EC 5.4.2.12). Catalysed by 2,3-bisphosphoglycerate-independent phosphoglycerate mutase: pgm (UPTC16701_0275).
Ammonia <=> L-Glutamine. L-Glutamine + H2O <=> L-Glutamate + Ammonia (R00256, EC 3.5.1.2, 6.3.5.5). Catalysed by carbamoyl-phosphate synthase large subunit: carB; carbamoyl-phosphate synthase small subunit: carA; phosphoribosylformylglycinamidine synthase subunit PurQ / glutaminase: purQ (UPTC16701_0721).
L-Proline <=> (S)-1-Pyrroline-5-carboxylate. L-Proline + NAD+ <=> (S)-1-Pyrroline-5-carboxylate + NADH + H+ (R01248, EC 1.5.1.2). Catalysed by pyrroline-5-carboxylate reductase: proC (UPTC16701_0926).
L-Proline <=> (S)-1-Pyrroline-5-carboxylate. L-Proline + NADP+ <=> (S)-1-Pyrroline-5-carboxylate + NADPH + H+ (R01251, EC 1.5.1.2). Catalysed by pyrroline-5-carboxylate reductase: proC.
L-Proline <=> (S)-1-Pyrroline-5-carboxylate. L-Proline + Quinone <=> (S)-1-Pyrroline-5-carboxylate + Hydroquinone (R01253, EC 1.5.5.2). Catalysed by RHH-type transcriptional regulator, proline utilization regulon repressor / proline dehydrogenase / delta 1-pyrroline-5-carboxylate dehydrogenase: putA (UPTC16701_0358).
CDP-diacylglycerol <=> Phosphatidylserine. CDP-diacylglycerol + L-Serine <=> CMP + Phosphatidylserine (R01800, EC 2.7.8.8). Catalysed by CDP-diacylglycerol---serine O-phosphatidyltransferase: pssA (UPTC16701_1246).
Phosphatidylserine <=> Phosphatidylethanolamine. Phosphatidylserine <=> Phosphatidylethanolamine + CO2 (R02055, EC 4.1.1.65). Catalysed by phosphatidylserine decarboxylase: psd (UPTC16701_0573), UPTC16701_1245.
Phosphatidate <=> CDP-diacylglycerol. CTP + Phosphatidate <=> Diphosphate + CDP-diacylglycerol (R01799, EC 2.7.7.41). Catalysed by phosphatidate cytidylyltransferase: cdsA (UPTC16701_1502).
Phosphatidate <=> 1-Acyl-sn-glycerol 3-phosphate. Phosphatidate + CoA <=> 1-Acyl-sn-glycerol 3-phosphate + Acyl-CoA (R02241, EC 2.3.1.51). Catalysed by 1-acyl-sn-glycerol-3-phosphate acyltransferase: plsC (UPTC16701_0719).
1,2-Diacyl-sn-glycerol <=> Phosphatidate. ATP + 1,2-Diacyl-sn-glycerol <=> ADP + Phosphatidate (R02240, EC 2.7.1.107). Catalysed by diacylglycerol kinase (ATP): dgkA (UPTC16701_0052).
Phosphatidylcholine <=> (9Z,12Z,15Z)-Octadecatrienoic acid. Phosphatidylcholine + H2O <=> 1-Acyl-sn-glycero-3-phosphocholine + (9Z,12Z,15Z)-Octadecatrienoic acid (R07859, EC 3.1.1.4). Catalysed by phospholipase A1/A2: pldA (UPTC16701_1506).
Phosphatidylcholine <=> (9Z,12Z,15Z)-Octadecatrienoic acid. Phosphatidylcholine + H2O <=> 2-Acyl-sn-glycero-3-phosphocholine + (9Z,12Z,15Z)-Octadecatrienoic acid (R07860, EC 3.1.1.32). Catalysed by phospholipase A1/A2: pldA.
Phosphatidylethanolamine <=> Phosphatidyl-N-methylethanolamine. S-Adenosyl-L-methionine + Phosphatidylethanolamine <=> S-Adenosyl-L-homocysteine + Phosphatidyl-N-methylethanolamine (R02056, EC 2.1.1.17). Catalysed by phosphatidylethanolamine/phosphatidyl-N-methylethanolamine N-methyltransferase: UPTC16701_0501.
Phosphatidyl-N-methylethanolamine <=> Phosphatidyl-N-dimethylethanolamine. S-Adenosyl-L-methionine + Phosphatidyl-N-methylethanolamine <=> S-Adenosyl-L-homocysteine + Phosphatidyl-N-dimethylethanolamine (R03424, EC 2.1.1.71). Catalysed by phosphatidylethanolamine/phosphatidyl-N-methylethanolamine N-methyltransferase: UPTC16701_0501.
Phosphatidyl-N-dimethylethanolamine <=> Phosphatidylcholine. S-Adenosyl-L-methionine + Phosphatidyl-N-dimethylethanolamine <=> S-Adenosyl-L-homocysteine + Phosphatidylcholine (R01320, EC 2.1.1.71). Catalysed by phosphatidylethanolamine/phosphatidyl-N-methylethanolamine N-methyltransferase: UPTC16701_0501.
ADP <=> ATP. ATP + NDP <=> ADP + Nucleoside triphosphate (R00331, EC 2.7.4.6). Catalysed by nucleoside-diphosphate kinase: ndk (UPTC16701_1304).
sn-Glycerol 3-phosphate <=> Glycerone phosphate. sn-Glycerol 3-phosphate + NAD+ <=> Glycerone phosphate + NADH + H+ (R00842, EC 1.1.1.94). Catalysed by glycerol-3-phosphate dehydrogenase (NAD(P)+): gpsA (UPTC16701_1185).
sn-Glycerol 3-phosphate <=> Glycerone phosphate. sn-Glycerol 3-phosphate + NADP+ <=> Glycerone phosphate + NADPH + H+ (R00844, EC 1.1.1.94). Catalysed by glycerol-3-phosphate dehydrogenase (NAD(P)+): gpsA.
sn-Glycerol 3-phosphate <=> 1-Acyl-sn-glycerol 3-phosphate. Acyl phosphate + sn-Glycerol 3-phosphate <=> 1-Acyl-sn-glycerol 3-phosphate + Orthophosphate (R12241, EC 2.3.1.275). Catalysed by acyl phosphate:glycerol-3-phosphate acyltransferase: plsY (UPTC16701_0186).
D-Ribulose 5-phosphate <=> D-Xylulose 5-phosphate (R01529, EC 5.1.3.1). Catalysed by ribulose-phosphate 3-epimerase: rpe (UPTC16701_0997).
2-Polyprenyl-6-methoxy-1,4-benzoquinone <=> 2-Polyprenyl-3-methyl-6-methoxy-1,4-benzoquinone. 2-Polyprenyl-6-methoxy-1,4-benzoquinone + S-Adenosyl-L-methionine <=> 2-Polyprenyl-3-methyl-6-methoxy-1,4-benzoquinone + S-Adenosyl-L-homocysteine (R08774). Catalysed by demethylmenaquinone methyltransferase / 2-methoxy-6-polyprenyl-1,4-benzoquinol methylase: ubiE.
D-Fructose 1,6-bisphosphate <=> Glycerone phosphate + D-Glyceraldehyde 3-phosphate (R01068, EC 4.1.2.13). Catalysed by fructose-bisphosphate aldolase, class II: fbaA (UPTC16701_0879).
D-Glyceraldehyde 3-phosphate <=> Glycerone phosphate (R01015, EC 5.3.1.1). Catalysed by triosephosphate isomerase (TIM): tpiA (UPTC16701_0411).
D-Glyceraldehyde 3-phosphate <=> 3-Phospho-D-glyceroyl phosphate. D-Glyceraldehyde 3-phosphate + Orthophosphate + NAD+ <=> 3-Phospho-D-glyceroyl phosphate + NADH + H+ (R01061, EC 1.2.1.12). Catalysed by glyceraldehyde 3-phosphate dehydrogenase (phosphorylating): gapA (UPTC16701_0413).
D-Glyceraldehyde 3-phosphate + D-Fructose 6-phosphate <=> D-Erythrose 4-phosphate + D-Xylulose 5-phosphate. D-Fructose 6-phosphate + D-Glyceraldehyde 3-phosphate <=> D-Erythrose 4-phosphate + D-Xylulose 5-phosphate (R01067, EC 2.2.1.1). Catalysed by transketolase: tkt (UPTC16701_0123).
D-Glyceraldehyde 3-phosphate + Sedoheptulose 7-phosphate <=> D-Xylulose 5-phosphate + D-Ribose 5-phosphate. Sedoheptulose 7-phosphate + D-Glyceraldehyde 3-phosphate <=> D-Ribose 5-phosphate + D-Xylulose 5-phosphate (R01641, EC 2.2.1.1). Catalysed by transketolase: tkt.
D-Ribose 5-phosphate <=> 5-Phospho-alpha-D-ribose 1-diphosphate. ATP + D-Ribose 5-phosphate <=> AMP + 5-Phospho-alpha-D-ribose 1-diphosphate (R01049, EC 2.7.6.1). Catalysed by ribose-phosphate pyrophosphokinase: prs (UPTC16701_1253).
D-Ribose 5-phosphate <=> D-Ribulose 5-phosphate (R01056, EC 5.3.1.6). Catalysed by ribose 5-phosphate isomerase B: rpiB (UPTC16701_0693).
D-Glyceraldehyde 3-phosphate + Sedoheptulose 7-phosphate <=> D-Erythrose 4-phosphate + D-Fructose 6-phosphate. Sedoheptulose 7-phosphate + D-Glyceraldehyde 3-phosphate <=> D-Erythrose 4-phosphate + D-Fructose 6-phosphate (R08575, EC 2.2.1.2). Catalysed by transaldolase: tal (UPTC16701_1333).
D-Fructose 6-phosphate <=> D-Fructose 1,6-bisphosphate. D-Fructose 1,6-bisphosphate + H2O <=> D-Fructose 6-phosphate + Orthophosphate (R00762, EC 3.1.3.11). Catalysed by fructose-1,6-bisphosphatase I: fbp (UPTC16701_0735).
Indole <=> L-Tryptophan. L-Serine + Indole <=> L-Tryptophan + H2O (R00674, EC 4.2.1.20). Catalysed by tryptophan synthase beta chain: trpB.
L-Arginine <=> Agmatine. L-Arginine <=> Agmatine + CO2 (R00566, EC 4.1.1.19). Catalysed by arginine decarboxylase: speA (UPTC16701_0760).
Agmatine <=> N-Carbamoylputrescine. Agmatine + H2O <=> N-Carbamoylputrescine + Ammonia (R01416, EC 3.5.3.12). Catalysed by agmatine deiminase: UPTC16701_0841, aguA (UPTC16701_0862).
Agmatine <=> N1-[(S)-3-amino-3-carboxypropyl]agmatine. N1-[(S)-3-amino-3-carboxypropyl]agmatine + NADP+ + H2O <=> Agmatine + L-Aspartate 4-semialdehyde + NADPH + H+ (R13291, EC 1.5.1.55). Catalysed by carboxyaminopropylagmatine dehydrogenase: UPTC16701_0455.
N1-[(S)-3-amino-3-carboxypropyl]agmatine <=> N1-(3-Aminopropyl)agmatine. N1-[(S)-3-amino-3-carboxypropyl]agmatine <=> N1-(3-Aminopropyl)agmatine + CO2 (R13284, EC 4.1.1.127). Catalysed by carboxyaminopropylagmatine decarboxylase: nspC (UPTC16701_0349).
Prephenate <=> 3-(4-Hydroxyphenyl)pyruvate. Prephenate + NAD+ <=> 3-(4-Hydroxyphenyl)pyruvate + CO2 + NADH + H+ (R01728, EC 1.3.1.12). Catalysed by prephenate dehydrogenase: tyrA (UPTC16701_0222).
(S)-Malate <=> Oxaloacetate. (S)-Malate + Quinone <=> Oxaloacetate + Hydroquinone (R00361, EC 1.1.5.4). Catalysed by malate dehydrogenase (quinone): mqo (UPTC16701_0478).
(S)-Malate <=> Fumarate. (S)-Malate <=> Fumarate + H2O (R01082, EC 4.2.1.2). Catalysed by fumarate hydratase, class II: fumC (UPTC16701_0420).
D-Glucose 1-phosphate <=> alpha-D-Glucose 6-phosphate (R00959, EC 5.4.2.2). Catalysed by phosphomannomutase / phosphoglucomutase: UPTC16701_0264.
alpha-D-Glucose 6-phosphate <=> beta-D-Glucose 6-phosphate (R02739, EC 5.3.1.9). Catalysed by glucose-6-phosphate isomerase: pgi (UPTC16701_0257).
alpha-D-Glucose 6-phosphate <=> beta-D-Fructose 6-phosphate (R02740, EC 5.3.1.9). Catalysed by glucose-6-phosphate isomerase: pgi.
alpha-D-Glucose 6-phosphate <=> D-Fructose 6-phosphate (R13199, EC 5.3.1.9). Catalysed by glucose-6-phosphate isomerase: pgi.
D-Glucose 1-phosphate <=> D-Glucose 6-phosphate (R08639, EC 5.4.2.2). Catalysed by phosphomannomutase / phosphoglucomutase: UPTC16701_0264.
D-Glucose 6-phosphate <=> D-Fructose 6-phosphate (R00771, EC 5.3.1.9). Catalysed by glucose-6-phosphate isomerase: pgi.
Succinate <=> Fumarate. Quinone + Succinate <=> Hydroquinone + Fumarate (R02164, EC 1.3.5.1). Catalysed by succinate dehydrogenase flavoprotein subunit: frdA (UPTC16701_0335); succinate dehydrogenase cytochrome b subunit: UPTC16701_0398; succinate dehydrogenase iron-sulfur subunit: frdB (UPTC16701_0336); succinate dehydrogenase subunit C: frdC (UPTC16701_0334).
L-Threonine <=> 2-Oxobutanoate. L-Threonine <=> 2-Oxobutanoate + Ammonia (R00996, EC 4.3.1.19). Catalysed by threonine dehydratase: ilvA.
Fe-coproporphyrin III <=> Coproporphyrin III. Fe-coproporphyrin III + 2 H+ <=> Coproporphyrin III + Fe2+ (R11329, EC 4.99.1.9). Catalysed by protoporphyrin/coproporphyrin ferrochelatase: hemH.
Aminofructose 6-phosphate <=> Iminoerythrose 4-phosphate. Aminofructose 6-phosphate + D-Ribose 5-phosphate <=> Iminoerythrose 4-phosphate + Sedoheptulose 7-phosphate (R06590, EC 2.2.1.1). Catalysed by transketolase: tkt.
AMP <=> ADP. ATP + AMP <=> 2 ADP (R00127, EC 2.7.4.3). Catalysed by adenylate kinase: adk (UPTC16701_0650).
IMP <=> 1-(5'-Phosphoribosyl)-5-formamido-4-imidazolecarboxamide. IMP + H2O <=> 1-(5'-Phosphoribosyl)-5-formamido-4-imidazolecarboxamide (R01127, EC 3.5.4.10). Catalysed by phosphoribosylaminoimidazolecarboxamide formyltransferase / IMP cyclohydrolase: purH (UPTC16701_0542).
IMP <=> Xanthosine 5'-phosphate. IMP + NAD+ + H2O <=> Xanthosine 5'-phosphate + NADH + H+ (R01130, EC 1.1.1.205). Catalysed by IMP dehydrogenase: guaB (UPTC16701_1134).
Xanthosine 5'-phosphate <=> Xanthine. Xanthosine 5'-phosphate + Diphosphate <=> Xanthine + 5-Phospho-alpha-D-ribose 1-diphosphate (R02142, EC 2.4.2.22). Catalysed by xanthine phosphoribosyltransferase: UPTC16701_0425.
Xanthosine 5'-phosphate <=> Xanthosine. Xanthosine 5'-phosphate + H2O <=> Xanthosine + Orthophosphate (R02719, EC 3.1.3.5). Catalysed by 5'/3'-nucleotidase: surE (UPTC16701_1348).
L-Asparagine <=> L-Aspartate. L-Asparagine + H2O <=> L-Aspartate + Ammonia (R00485, EC 3.5.1.1). Catalysed by L-asparaginase: ansB (UPTC16701_0089); L-asparaginase / beta-aspartyl-peptidase: UPTC16701_1362.
Sulfate <=> Adenylyl sulfate. ATP + Sulfate <=> Diphosphate + Adenylyl sulfate (R00529, EC 2.7.7.4). Catalysed by sulfate adenylyltransferase: sat (UPTC16701_0250).
Ethanol <=> Acetaldehyde. Ethanol + NADP+ <=> Acetaldehyde + NADPH + H+ (R00746, EC 1.1.1.2). Catalysed by alcohol dehydrogenase (NADP+): UPTC16701_0342.
5-Phosphoribosylamine <=> 5-Phospho-alpha-D-ribose 1-diphosphate. 5-Phosphoribosylamine + Diphosphate + L-Glutamate <=> L-Glutamine + 5-Phospho-alpha-D-ribose 1-diphosphate + H2O (R01072, EC 2.4.2.14). Catalysed by amidophosphoribosyltransferase: purF (UPTC16701_1379).
L-Leucine <=> 4-Methyl-2-oxopentanoate. L-Leucine + 2-Oxoglutarate <=> 4-Methyl-2-oxopentanoate + L-Glutamate (R01090, EC 2.6.1.42). Catalysed by branched-chain amino acid aminotransferase: ilvE.
Apo-[acyl-carrier protein] <=> Acyl-carrier protein. CoA + Apo-[acyl-carrier protein] <=> Adenosine 3',5'-bisphosphate + Acyl-carrier protein (R01625, EC 2.7.8.7). Catalysed by holo-[acyl-carrier protein] synthase: acpS (UPTC16701_0277).
5-Phosphoribosylamine <=> 5'-Phosphoribosylglycinamide. ATP + 5-Phosphoribosylamine + Glycine <=> ADP + Orthophosphate + 5'-Phosphoribosylglycinamide (R04144, EC 6.3.4.13). Catalysed by phosphoribosylamine---glycine ligase: purD (UPTC16701_0503).
5'-Phosphoribosylglycinamide <=> 5'-Phosphoribosyl-N-formylglycinamide. 10-Formyltetrahydrofolate + 5'-Phosphoribosylglycinamide <=> Tetrahydrofolate + 5'-Phosphoribosyl-N-formylglycinamide (R04325, EC 2.1.2.2). Catalysed by phosphoribosylglycinamide formyltransferase 1: purN (UPTC16701_1439).
5'-Phosphoribosyl-N-formylglycinamide <=> 2-(Formamido)-N1-(5'-phosphoribosyl)acetamidine. ATP + 5'-Phosphoribosyl-N-formylglycinamide + L-Glutamine + H2O <=> ADP + Orthophosphate + 2-(Formamido)-N1-(5'-phosphoribosyl)acetamidine + L-Glutamate (R04463, EC 6.3.5.3). Catalysed by phosphoribosylformylglycinamidine synthase subunit PurS: purS (UPTC16701_0722); phosphoribosylformylglycinamidine synthase subunit PurQ / glutaminase: purQ; phosphoribosylformylglycinamidine synthase subunit PurL: purL (UPTC16701_0544).
2-(Formamido)-N1-(5'-phosphoribosyl)acetamidine <=> Aminoimidazole ribotide. ATP + 2-(Formamido)-N1-(5'-phosphoribosyl)acetamidine <=> ADP + Orthophosphate + Aminoimidazole ribotide (R04208, EC 6.3.3.1). Catalysed by phosphoribosylformylglycinamidine cyclo-ligase: purM (UPTC16701_0061).
5-Carboxyamino-1-(5-phospho-D-ribosyl)imidazole <=> 1-(5-Phospho-D-ribosyl)-5-amino-4-imidazolecarboxylate (R07405, EC 5.4.99.18). Catalysed by 5-(carboxyamino)imidazole ribonucleotide mutase: purE (UPTC16701_0972).
1-(5-Phospho-D-ribosyl)-5-amino-4-imidazolecarboxylate <=> 1-(5'-Phosphoribosyl)-5-amino-4-(N-succinocarboxamide)-imidazole. ATP + 1-(5-Phospho-D-ribosyl)-5-amino-4-imidazolecarboxylate + L-Aspartate <=> ADP + Orthophosphate + 1-(5'-Phosphoribosyl)-5-amino-4-(N-succinocarboxamide)-imidazole (R04591, EC 6.3.2.6). Catalysed by phosphoribosylaminoimidazole-succinocarboxamide synthase: purC (UPTC16701_0723).
1-(5'-Phosphoribosyl)-5-amino-4-(N-succinocarboxamide)-imidazole <=> 1-(5'-Phosphoribosyl)-5-amino-4-imidazolecarboxamide. 1-(5'-Phosphoribosyl)-5-amino-4-(N-succinocarboxamide)-imidazole <=> Fumarate + 1-(5'-Phosphoribosyl)-5-amino-4-imidazolecarboxamide (R04559, EC 4.3.2.2). Catalysed by adenylosuccinate lyase: purB (UPTC16701_0027).
1-(5'-Phosphoribosyl)-5-amino-4-imidazolecarboxamide <=> 1-(5'-Phosphoribosyl)-5-formamido-4-imidazolecarboxamide. 10-Formyltetrahydrofolate + 1-(5'-Phosphoribosyl)-5-amino-4-imidazolecarboxamide <=> Tetrahydrofolate + 1-(5'-Phosphoribosyl)-5-formamido-4-imidazolecarboxamide (R04560, EC 2.1.2.3). Catalysed by phosphoribosylaminoimidazolecarboxamide formyltransferase / IMP cyclohydrolase: purH.
2-Octaprenyl-6-methoxy-1,4-benzoquinone <=> 2-Octaprenyl-3-methyl-6-methoxy-1,4-benzoquinone. 2-Octaprenyl-6-methoxy-1,4-benzoquinone + S-Adenosyl-L-methionine <=> 2-Octaprenyl-3-methyl-6-methoxy-1,4-benzoquinone + S-Adenosyl-L-homocysteine (R04990). Catalysed by demethylmenaquinone methyltransferase / 2-methoxy-6-polyprenyl-1,4-benzoquinol methylase: ubiE.
UDP-glucose <=> D-Glucose 1-phosphate. UTP + D-Glucose 1-phosphate <=> Diphosphate + UDP-glucose (R00289, EC 2.7.7.9). Catalysed by UTP--glucose-1-phosphate uridylyltransferase: galU (UPTC16701_0258).

Other genes on the map:
plsX (UPTC16701_1307): acyl phosphate synthase [K03621; EC 2.3.1.274]
aguB (UPTC16701_0860): N-carbamoylputrescine amidohydrolase [K12251; EC 3.5.1.53]

This pathway is Biosynthesis of secondary metabolites - Campylobacter lari RM16701.
KEGG pathway clr01110

Modules complete in this genome:
Valine/isoleucine biosynthesis, pyruvate => valine / 2-oxobutanoate => isoleucine (M00019)
Cysteine biosynthesis, serine => cysteine (M00021)
Shikimate pathway, phosphoenolpyruvate + erythrose-4P => chorismate (M00022)
Histidine biosynthesis, PRPP => histidine (M00026)
Threonine biosynthesis, aspartate => homoserine => threonine (M00018)
Heme biosynthesis, plants and bacteria, glutamate => heme (M00121)

Related pathways:
Glycolysis / Gluconeogenesis; Citrate cycle (TCA cycle); Pentose phosphate pathway; Mycolic acid biosynthesis; Ubiquinone and other terpenoid-quinone biosynthesis; Arginine biosynthesis; Purine metabolism; Alanine, aspartate and glutamate metabolism; Glycine, serine and threonine metabolism; Monobactam biosynthesis; Cysteine and methionine metabolism; Valine, leucine and isoleucine degradation; Valine, leucine and isoleucine biosynthesis; Lysine biosynthesis; Histidine metabolism; Tryptophan metabolism; Phenylalanine, tyrosine and tryptophan biosynthesis; Novobiocin biosynthesis; Cyanoamino acid metabolism; Starch and sucrose metabolism; Streptomycin biosynthesis; Polyketide sugar unit biosynthesis; Acarbose and validamycin biosynthesis; Glycerophospholipid metabolism; alpha-Linolenic acid metabolism; Glyoxylate and dicarboxylate metabolism; Butanoate metabolism; Riboflavin metabolism; Pantothenate and CoA biosynthesis; Porphyrin metabolism; Terpenoid backbone biosynthesis; Biosynthesis of various plant secondary metabolites
